De Novo Triacylglycerol Biosynthesis TG(15:0/20:2(11Z,14Z)/24:0) (SMP0089027, PW090046)

Organism: Rattus norvegicus
Category: Metabolic

Summary
A triglyceride (TG, triacylglycerol, TAG, or triacylglyceride) is an ester derived from glycerol and three fatty acids. Triglycerides are the main constituents of body fat in humans and other animals, as well as vegetable fat. They are also present in the blood to enable the bidirectional transference of adipose fat and blood glucose from the liver, and are a major component of human skin oils (Wikipedia). De novo biosynthesis of triglycerides is also known as the phosphatidic acid pathway, and it is mainly associated with the liver and adipose tissue. All membrane-localized enzymes are coloured dark green in the image. First, dihydroxyacetone phosphate (or glycerone phosphate) from glycolysis is used by the cytosolic enzyme glycerol-3-phosphate dehydrogenase [NAD(+)] to synthesize sn-glycerol 3-phosphate. Second, the mitochondrial outer membrane enzyme glycerol-3-phosphate acyltransferase esterifies an acyl-group to the sn-1 position of sn-glycerol 3-phosphate to form 1-acyl-sn-glycerol 3-phosphate (lysophosphatidic acid or LPA). The next three steps are localized to the endoplasmic reticulum membrane. The enzyme 1-acyl-sn-glycerol-3-phosphate acyltransferase converts LPA into phosphatidic acid (1,2-diacyl-sn-glycerol 3-phosphate) by esterifying an acyl-group to the sn-2 position of the glycerol backbone. Next, magnesium-dependent phosphatidate phosphatase catalyzes the conversion of phosphatidic acid into diacylglycerol. Last, the enzyme diacylglycerol O-acyltransferase synthesizes triacylglycerol from diacylglycerol and a fatty acyl-CoA.

Proteins
Glycerol-3-phosphate dehydrogenase [NAD(+)] (Gpd1l, D3ZAP9); Glycerol-3-phosphate acyltransferase 2, mitochondrial (Gpat2, D3ZI76); 1-acylglycerol-3-phosphate O-acyltransferase 1; Lipin 2; Diacylglycerol O-acyltransferase 1 (Dgat1, Q9ERM3)

Metabolites
Coenzyme A; DG(15:0/20:2(11Z,14Z)/0:0); Dihydroxyacetone phosphate; Eicosadienoyl-CoA; Glycerol 3-phosphate; Hydrogen Ion; LPA(15:0/0:0); NAD; NADH; PA(15:0/20:2(11Z,14Z)); Pentadecanoyl-CoA; Phosphate; TG(15:0/20:2(11Z,14Z)/24:0); Tetracosanoyl-CoA; Water

Reactions
1. NADH + Dihydroxyacetone phosphate + Hydrogen Ion => NAD + Glycerol 3-phosphate; catalyst: Glycerol-3-phosphate dehydrogenase [NAD(+)], cytoplasmic (Gpd1l)
2. Pentadecanoyl-CoA + Glycerol 3-phosphate => Coenzyme A + LPA(15:0/0:0); catalyst: Glycerol-3-phosphate acyltransferase 2, mitochondrial (Gpat2)
3. Transport: LPA(15:0/0:0) [Mitochondrial Outer Membrane] => LPA(15:0/0:0) [Endoplasmic Reticulum Membrane]
4. LPA(15:0/0:0) + Eicosadienoyl-CoA => Coenzyme A + PA(15:0/20:2(11Z,14Z)); catalyst: 1-acylglycerol-3-phosphate O-acyltransferase 1
5. Water + PA(15:0/20:2(11Z,14Z)) => DG(15:0/20:2(11Z,14Z)/0:0) + Phosphate; catalyst: Lipin 2
6. Tetracosanoyl-CoA + DG(15:0/20:2(11Z,14Z)/0:0) => Coenzyme A + TG(15:0/20:2(11Z,14Z)/24:0); catalyst: Diacylglycerol O-acyltransferase (Dgat1)

Linked pathways
Glycolysis via Dihydroxyacetone phosphate